Vitamin B6 metabolism in Helicobacter pylori Hp P 2
Subsystem of AGORA2 Helicobacter pylori Hp P 2, a genome-scale metabolic model of Helicobacter pylori Hp P 2, version 2.01. It holds 12 reactions and 13 genes.
Reactions are grouped by the subsystem they have in other AGORA2 strains.

- D-Erythrose 4-phosphate + H2O + NAD+ <-> 4-Phospho-D-erythronate + 2 H+ + NADH in the cytoplasm. Erythrose 4-phosphate dehydrogenase (EC 1.2.1.72), encoded by 992073.3.1018.peg or 992073.3.1468.peg.
- 4-Phospho-D-erythronate + NAD+ <-> H+ + NADH + 2-Oxo-3-hydroxy-4-phosphobutanoate in the cytoplasm. Erythronate 4-phosphate (4per) dehydrogenase (EC 1.1.1.290), encoded by 992073.3.1178_4.peg or 992073.3.182_4.peg.
- L-glutamate + 2-Oxo-3-hydroxy-4-phosphobutanoate <-> 2-Oxoglutarate + O-Phospho-4-hydroxy-L-threonine in the cytoplasm. O-Phospho-4-hydroxy-L-threonine:2-oxoglutarate aminotransferase (EC 2.6.1.52), encoded by 992073.3.820.peg.
- H2O + O-Phospho-4-hydroxy-L-threonine -> 4-Hydroxy-L-threonine + phosphate in the cytoplasm. 4-Hydroxy-L-threonine synthase (EC 4.2.3.1), encoded by AYS64_RS00895 or WP_001117380.1.
- NAD+ + O-Phospho-4-hydroxy-L-threonine <-> 2-Amino-3-oxo-4-phosphonooxybutyrate + H+ + NADH in the cytoplasm. NAD-dependent threonine 4-phosphate dehydrogenase (EC 1.1.1.262), encoded by 992073.3.72_6.peg.
- 2-Amino-3-oxo-4-phosphonooxybutyrate + H+ -> 3-Amino-2-oxopropyl phosphate + CO2 in the cytoplasm. 4-hydroxythreonine-4-phosphate dehydrogenase (EC 1.1.1.262), encoded by AYS64_RS00345 or WP_001075059.1.
- 3-Amino-2-oxopropyl phosphate + 1-deoxy-D-xylulose 5-phosphate -> 2 H2O + H+ + Pyridoxine 5-phosphate + phosphate in the cytoplasm. pyridoxine 5-phosphate synthase (EC 2.6.99.2), encoded by 992073.3.71.peg.
- NAD+ + O-Phospho-4-hydroxy-L-threonine <-> 3-Amino-2-oxopropyl phosphate + CO2 + NADH in the cytoplasm. 4-(phosphonooxy)threonine:NAD oxidoreductase, encoded by WP_001075059.1 or AYS64_RS00345.
- Glyceraldehyde 3-phosphate + L-glutamine + D-ribulose 5-phosphate(2-) -> L-glutamate + 3 H2O + H+ + phosphate + Pyridoxal 5-phosphate in the cytoplasm. Pyridoxine biosynthesis glutamine amidotransferase (EC 2.4.2.-), no gene assigned.
- ATP + Pyridoxamine -> ADP + H+ + Pyridoxamine 5-phosphate in the cytoplasm. Pyridoxamine Kinase (EC 2.7.1.35), encoded by AYS64_RS02350 or WP_000261701.1.
- ATP + Pyridoxal -> ADP + H+ + Pyridoxal 5-phosphate in the cytoplasm. Pyridoxal Kinase (EC 2.7.1.35), encoded by WP_000261701.1 or AYS64_RS02350.
- ATP + Pyridoxine -> ADP + H+ + Pyridoxine 5-phosphate in the cytoplasm. Pyridoxine Kinase (EC 2.7.1.35), encoded by AYS64_RS02350 or WP_000261701.1.

Genes: AYS64_RS00895, WP_001117380.1, AYS64_RS00345, WP_001075059.1, 992073.3.1018.peg, 992073.3.1468.peg, 992073.3.820.peg, 992073.3.71.peg, 992073.3.1178_4.peg, 992073.3.182_4.peg, 992073.3.72_6.peg, AYS64_RS02350, WP_000261701.1